# Cardiolipin Biosynthesis CL(i-13:0/20:0/24:0/a-25:0) (PW247973)

Organism: Homo sapiens
Category: Metabolic

## Description
Cardiolipin (CL) is an important component of the inner mitochondrial membrane where it constitutes about 20% of the total lipid composition. It is essential for the optimal function of numerous enzymes that are involved in mitochondrial energy metabolism (Wikipedia). Cardiolipin biosynthesis occurs mainly in the mitochondria, but there also exists an alternative synthesis route for CDP-diacylglycerol that takes place in the endoplasmic reticulum. This second route may supplement this pathway. All membrane-localized enzymes are coloured dark green in the image. First, dihydroxyacetone phosphate (or glycerone phosphate) from glycolysis is used by the cytosolic enzyme glycerol-3-phosphate dehydrogenase [NAD(+)] to synthesize sn-glycerol 3-phosphate. Second, the mitochondrial outer membrane enzyme glycerol-3-phosphate acyltransferase esterifies an acyl-group to the sn-1 position of sn-glycerol 3-phosphate to form 1-acyl-sn-glycerol 3-phosphate (lysophosphatidic acid or LPA). Third, the enzyme 1-acyl-sn-glycerol-3-phosphate acyltransferase converts LPA into phosphatidic acid (PA or 1,2-diacyl-sn-glycerol 3-phosphate) by esterifying an acyl-group to the sn-2 position of the glycerol backbone. PA is then transferred to the inner mitochondrial membrane to continue cardiolipin synthesis. Fourth, magnesium-dependent phosphatidate cytidylyltransferase catalyzes the conversion of PA into CDP-diacylglycerol. Fifth, CDP-diacylglycerol--glycerol-3-phosphate 3-phosphatidyltransferase synthesizes phosphatidylglycerophosphate (PGP). Sixth, phosphatidylglycerophosphatase and protein-tyrosine phosphatase dephosphorylates PGP to form phosphatidylglycerol (PG). Last, cardiolipin synthase catalyzes the synthesis of cardiolipin by transferring a phosphatidyl group from a second CDP-diacylglycerol to PG. It requires a divalent metal cation cofactor.

## Reactions among these elements
1. Dihydroxyacetone phosphate + NADH => Glycerol 3-phosphate + NAD; enzyme: Glycerol-3-phosphate dehydrogenase [NAD(+)], cytoplasmic (GPD1)
2. Isotridecanoyl-CoA + Glycerol 3-phosphate => Coenzyme A + LysoPA(i-13:0/0:0); enzyme: Glycerol-3-phosphate acyltransferase (GPAM)

## Proteins
Glycerol-3-phosphate dehydrogenase [NAD(+)], cytoplasmic (GPD1, P21695); 1-Acyl-sn-glycerol-3-phosphate acyltransferase epsilon (AGPAT5, Q9NUQ2); Phosphatidate cytidylyltransferase 2 (CDS2, O95674); CDP-diacylglycerol--glycerol-3-phosphate 3-phosphatidyltransferase, mitochondrial (PGS1, Q32NB8); Phosphatidylglycerophosphatase and protein-tyrosine phosphatase 1 (PTPMT1, Q8WUK0); Cardiolipin synthase (CRLS1, Q9UJA2); Glycerol-3-phosphate acyltransferase

## Genes in the diagram
GPAM

## Metabolites
Coenzyme A; Cytidine monophosphate; Cytidine triphosphate; Dihydroxyacetone phosphate; Eicosanoyl-CoA; Glycerol 3-phosphate; Hydrogen Ion; Isotridecanoyl-CoA; LysoPA(i-13:0/0:0); NAD; NADH; PG(16:0/16:0); Phosphate; Pyrophosphate; Water

## References
PMID 16678169, PMID 21173190, PMID 22409430, PMID 16460752